Pyrimidine synthesis in Escherichia coli O157 H str 493 89
Subsystem of AGORA2 Escherichia coli O157 H str 493 89, a genome-scale metabolic model of Escherichia coli O157 H str 493 89, version 2.01. It holds 23 reactions and 17 genes.

1. Carbamoyl-Phosphate Synthase (Glutamine-Hydrolysing) (CBPS), EC 6.3.5.5
   2 ATP + L-glutamine + H2O + Bicarbonate => 2 ADP + Carbamoyl phosphate + L-glutamate + 2 H+ + phosphate  (cytosol)
   Genes: 926027.3.30_4.peg or 926027.3.31_1.peg

2. aspartate carbamoyltransferase (ASPCT), EC 2.1.3.2
   L-aspartate + Carbamoyl phosphate => N-Carbamoyl-L-aspartate + H+ + phosphate  (cytosol)
   Genes: 926027.3.3138_5.peg

3. Dihydroorotase (DHORTS), EC 3.5.2.3
   (S)-dihydroorotate + H2O <=> N-Carbamoyl-L-aspartate + H+  (cytosol)
   Genes: 926027.3.4330_6.peg

4. CTP Synthase (Glutamine) (CTPS2), EC 6.3.4.2
   ATP + L-glutamine + H2O + UTP => ADP + CTP + L-glutamate + 2 H+ + phosphate  (cytosol)
   Genes: 926027.3.1507_19.peg

5. dihydoorotic acid dehydrogenase (quinone8) (DHORD2), EC 1.3.5.2
   (S)-dihydroorotate + Ubiquinone-8 => Orotate + Ubiquinol-8  (cytosol)
   Genes: 926027.3.4186_12.peg

6. Orotidine-5-phosphate pyrophosphate phosphoribosyltransferase (OROTPT), EC 2.4.2.10
   Orotate + 5-Phospho-alpha-D-ribose 1-diphosphate => Orotidine 5-phosphate + Diphosphate  (cytosol)
   Genes: 926027.3.2406_13.peg

7. Orotidine-5-Phosphate Decarboxylase (OMPDC), EC 4.1.1.23
   H+ + Orotidine 5-phosphate => CO2 + UMP  (cytosol)
   Genes: 926027.3.4627_14.peg

8. dihydroorotic acid (menaquinone-8) (DHORD5), EC 1.3.5.2
   (S)-dihydroorotate + Menaquinone 8 => Menaquinol 8 + Orotate  (cytosol)
   Genes: 926027.3.4186_12.peg

9. Uridine Kinase (ATP:Uridine) (URIK1), EC 2.7.1.213, 2.7.1.48
   ATP + Uridine => ADP + H+ + UMP  (cytosol)
   Genes: KEQ_RS0118640

10. cytidine kinase (dCTP:Cytidine) (URIK10), EC 2.7.1.48
   Cytidine + dCTP => CMP + dCDP + H+  (cytosol)
   Genes: KEQ_RS0118640

11. cytidine kinase (dUTP:Cytidine) (URIK11), EC 2.7.1.48
   Cytidine + dUTP => CMP + dUDP + H+  (cytosol)
   Genes: KEQ_RS0118640

12. cytidine kinase (dATP:Cytidine) (URIK12), EC 2.7.1.48
   Cytidine + dATP => CMP + dADP + H+  (cytosol)
   Genes: KEQ_RS0118640

13. cytidine kinase (dGTP:Cytidine) (URIK13), EC 2.7.1.48
   Cytidine + dGTP => CMP + dGDP + H+  (cytosol)
   Genes: KEQ_RS0118640

14. cytidine kinase (dTTP:Cytidine) (URIK14), EC 2.7.1.48
   Cytidine + dTTP => CMP + dTDP + H+  (cytosol)
   Genes: KEQ_RS0118640

15. uridine kinase (GTP:Uridine) (URIK2), EC 2.7.1.48
   GTP + Uridine => GDP + H+ + UMP  (cytosol)
   Genes: KEQ_RS0118640

16. uridine kinase (ITP:Uridine) (URIK3), EC 2.7.1.48
   ITP(3-) + Uridine => H+ + IDP(3-) + UMP  (cytosol)
   Genes: KEQ_RS0118640

17. uridine kinase (UTP:Uridine) (URIK4), EC 2.7.1.48
   Uridine + UTP => H+ + UDP + UMP  (cytosol)
   Genes: KEQ_RS0118640

18. uridine kinase (dCTP:Uridine) (URIK5), EC 2.7.1.48
   dCTP + Uridine => dCDP + H+ + UMP  (cytosol)
   Genes: KEQ_RS0118640

19. uridine kinase (dUTP:Uridine) (URIK6), EC 2.7.1.48
   dUTP + Uridine => dUDP + H+ + UMP  (cytosol)
   Genes: KEQ_RS0118640

20. uridine kinase (dATP:Uridine) (URIK7), EC 2.7.1.48
   dATP + Uridine => dADP + H+ + UMP  (cytosol)
   Genes: KEQ_RS0118640

21. uridine kinase (dGTP:Uridine) (URIK8), EC 2.7.1.48
   dGTP + Uridine => dGDP + H+ + UMP  (cytosol)
   Genes: KEQ_RS0118640

22. uridine kinase (dTTP:Uridine) (URIK9), EC 2.7.1.48
   dTTP + Uridine => dTDP + H+ + UMP  (cytosol)
   Genes: KEQ_RS0118640

23. yUMP synthetase (YUMPS), EC 4.2.1.70
   alpha-D-Ribose 5-phosphate + uracil <=> H2O + Pseudouridine 5-phosphate  (cytosol)
   Genes: (KEQ_RS0103445 and KEQ_RS0117360) or (KEQ_RS0121185 and KEQ_RS0121905 and KEQ_RS0111435 and KEQ_RS0127255 and KEQ_RS0118005 and KEQ_RS0105265)

Genes: 926027.3.3138_5.peg, 926027.3.30_4.peg, 926027.3.31_1.peg, 926027.3.1507_19.peg, 926027.3.4186_12.peg, 926027.3.4330_6.peg, 926027.3.4627_14.peg, 926027.3.2406_13.peg, KEQ_RS0118640, KEQ_RS0103445, KEQ_RS0117360, KEQ_RS0121185, KEQ_RS0121905, KEQ_RS0111435, KEQ_RS0127255, KEQ_RS0118005, KEQ_RS0105265